Model Exported from COBRA Toolbox (emilpaulitz/PCM): Selenocompound metabolism
Organism: an organism or community that the file does not name
6 reactions and 16 genes.

1. 5-methyltetrahydropteroyltri-L-glutamate:L-selenohomocysteine Se-methyltransferase, EC 2.1.1.14
   5-Methyltetrahydropteroyltri-L-glutamate + Selenohomocysteine → Tetrahydropteroyltri-L-glutamate + L-Selenomethionine  (chloroplast)
   Genes: HHK36_007201 or lcl_JABCRI010000007.1_prot_KAF8403450.1_1002 or lcl_JABCRI010000011.1_prot_KAF8398048.1_971 or lcl_JABCRI010000012.1_prot_KAF8396316.1_364

2. hydrogen selenide:NADP+ oxidoreductase, EC 1.8.1.9
   3 Nicotinamide adenine dinucleotide phosphate - reduced + 5 H+, proton + Selenite → 3 H2O, water + 3 Nicotinamide adenine dinucleotide phosphate + Hydrogen selenide  (chloroplast)
   Genes: HHK36_011873 or HHK36_019769 or lcl_JABCRI010000007.1_prot_KAF8403768.1_1320

3. Hydrogen-sulfide:ferredoxin oxidoreductase, EC 1.8.7.1
   3 H2O, water + 6 Oxidized ferredoxin + Hydrogen selenide ⇌ 8 H+, proton + 6 Reduced ferredoxin + Selenite  (chloroplast)
   Genes: HHK36_011908 or HHK36_017321

4. ATP:selenate adenylyltransferase, EC 2.7.7.4
   Adenosine 5-triphosphate + H+, proton + Selenate → Diphosphate, Pyrophosphate + Adenylyl selenate  (chloroplast)
   Genes: HHK36_010259 or HHK36_012704 or HHK36_020568 or lcl_JABCRI010000005.1_prot_KAF8406547.1_922 or lcl_JABCRI010000006.1_prot_KAF8405355.1_1352 or lcl_JABCRI010000008.1_prot_KAF8401758.1_576
   Note: Imported from aragem model, gpr from Uniprot

5. methaneselenol:NADP+ oxidoreductase, EC 1.8.1.9
   2 Nicotinamide adenine dinucleotide phosphate - reduced + 2 H+, proton + Methylselenic acid ⇌ 2 H2O, water + 2 Nicotinamide adenine dinucleotide phosphate + Methaneselenol  (chloroplast)
   Genes: HHK36_011873 or HHK36_019769 or lcl_JABCRI010000007.1_prot_KAF8403768.1_1320

6. O3-Acetyl-L-serine acetate-lyase (adding hydrogen sulfide), EC 2.5.1.47
   O-Acetyl-L-serine + Hydrogen selenide → Acetate + H+, proton + L-Selenocysteine  (chloroplast)
   Genes: HHK36_019989

Genes: HHK36_011873, HHK36_019769, lcl_JABCRI010000007.1_prot_KAF8403768.1_1320, HHK36_011908, HHK36_017321, HHK36_019989, HHK36_010259, HHK36_012704, HHK36_020568, lcl_JABCRI010000005.1_prot_KAF8406547.1_922, lcl_JABCRI010000006.1_prot_KAF8405355.1_1352, lcl_JABCRI010000008.1_prot_KAF8401758.1_576, HHK36_007201, lcl_JABCRI010000007.1_prot_KAF8403450.1_1002, lcl_JABCRI010000011.1_prot_KAF8398048.1_971, lcl_JABCRI010000012.1_prot_KAF8396316.1_364